One subsystem of Lreu_LR1 (Lactobacillus_reuteri_MM41A_GEM), a genome-scale metabolic model of Limosilactobacillus reuteri: 5 reactions and 9 genes.
The model file names no subsystems; reactions are grouped by the subsystem or pathway that their identifiers have in BiGG, VMH, KEGG or MetaCyc, so a group may be only a fragment of its pathway.

reaction | equation | compartment | EC | gene rule | PMID
Malic enzyme (NAD) | L-Malate + NAD+ -> CO2 + NADH + Pyruvate | cytosol | 1.1.1.38, 1.1.1.39 | DKZ20_07660 or DKZ20_07630 | -
Malic enzyme (NADP) | L-Malate + NADP+ -> CO2 + NADPH + Pyruvate | cytosol | 1.1.1.40 | DKZ20_07630 | -
Inorganic diphosphatase | H2O + Diphosphate -> H+ + 2 Phosphate | cytosol | 3.6.1.1 | DKZ20_01380 or (DKZ20_06500 or b2744_missing or b4226_missing) | -
Inorganic triphosphatase | H2O + Inorganic triphosphate -> H+ + Phosphate + Diphosphate | cytosol | 3.6.1.25 | (DKZ20_06500 or b2744_missing) or (lp_0841_missing or DKZ20_06500 or DKZ20_03950) | -
phosphoenolpyruvate carboxykinase | ATP + Oxaloacetate -> ADP + CO2 + Phosphoenolpyruvate | cytosol | 4.1.1.49 | DKZ20_09085 | -

Subsystem: Anaplerotic Reactions